One subsystem of Path2Models BMID000000142550, a genome-scale metabolic model of Lactobacillus rhamnosus ATCC 8530: 9 reactions and 12 genes.
The model assigns no subsystems; reactions are grouped by the KEGG pathway of their KEGG reaction, so a group may be only a fragment of its pathway. Arrows are two-way because the pipeline did not curate directions.

- H(+) + UDP + 3-D-Glucosyl-1,2-diacylglycerol <=> UDP-D-glucose(2-) + 1,2-diacyl-sn-glycerol in the intracellular. UDPglucose:1,2-diacylglycerol 3-D-glucosyltransferase (EC 2.4.1.157), encoded by LRHK_849. KEGG R02689.
- H(+) + a 1,2-diacylglycerol-3-phosphate + ADP <=> ATP + 1,2-diacyl-sn-glycerol in the intracellular. ATP:1,2-diacylglycerol 3-phosphotransferase (EC 2.7.1.107), encoded by LRHK_1523. KEGG R02240.
- 1,2-diacyl-sn-glycerol + phosphate <=> a 1,2-diacylglycerol-3-phosphate + H2O in the intracellular. 1,2-diacyl-sn-glycerol 3-phosphate phosphohydrolase (EC 3.1.3.4, 3.1.3.81), encoded by LRHK_1523. KEGG R02239.
- a 1,2-diacylglycerol-3-phosphate + CoA <=> 1-acyl-sn-glycerol 3-phosphate + acyl-CoA in the intracellular. acyl-CoA:1-acyl-sn-glycerol-3-phosphate 2-O-acyltransferase (EC 2.3.1.51), encoded by LRHK_1602. KEGG R02241.
- CoA + 1-acyl-sn-glycerol 3-phosphate <=> acyl-CoA + sn-glycerol 3-phosphate(2-) in the intracellular. acyl-CoA:sn-glycerol-3-phosphate 1-O-acyltransferase (EC 2.3.1.15), encoded by LRHK_1416 or LRHK_1630. KEGG R00851.
- H(+) + sn-glycerol 3-phosphate(2-) + ADP <=> ATP + alditol in the intracellular. ATP:glycerol 3-phosphotransferase (EC 2.7.1.30), encoded by LRHK_2762 or LRHK_636. KEGG R00847.
- H2O + sn-glycerol 3-phosphate(2-) <=> alditol + phosphate in the intracellular. sn-glycerol-3-phosphate phosphohydrolase (EC 3.1.3.21), encoded by LRHK_2762 or LRHK_636. KEGG R00841.
- H(+) + ADP + glycerone phosphate <=> ATP + glycerone in the intracellular. ATP:glycerone phosphotransferase (EC 2.7.1.29), encoded by LRHK_515 or LRHK_516. KEGG R01011.
- 3-[alpha-D-galactosyl-(1->6)-beta-D-galactosyl]-1,2-diacyl-sn-glycerol + H2O <=> D-galactopyranose + 1,2-diacyl-3-beta-D-galactosyl-sn-glycerol in the intracellular. Digalactosyl-diacylglycerol galactohydrolase (EC 3.2.1.22), encoded by LRHK_1040 or LRHK_2077 or LRHK_2806. KEGG R04470.

Genes: LRHK_849, LRHK_1602, LRHK_1416, LRHK_1630, LRHK_515, LRHK_516, LRHK_2762, LRHK_636, LRHK_1040, LRHK_2077, LRHK_2806, LRHK_1523

Subsystem: Glycerolipid metabolism